Pentose phosphate pathway in Firmicutes bacterium CAG:124
Subsystem of 1263002.0 (lanl/friendlyNets), a genome-scale metabolic model of Firmicutes bacterium CAG:124. It holds 12 reactions and 14 genes.
The model file names no subsystems; reactions are grouped by the subsystem or pathway that their identifiers have in BiGG, VMH, KEGG or MetaCyc, so a group may be only a fragment of its pathway.

- ATP + D-Ribose -> ADP + H+ + ribose-5-phosphate in the cytosol. ATP:D-ribose 5-phosphotransferase (EC 2.7.1.15), encoded by CCY43535.1.
- ribose-5-phosphate <-> D-Ribulose5-phosphate in the cytosol. D-ribose-5-phosphate aldose-ketose-isomerase (EC 5.3.1.6), encoded by CCY41103.1.
- D-Ribulose5-phosphate <-> D-Xylulose5-phosphate in the cytosol. D-Ribulose-5-phosphate 3-epimerase (EC 5.1.3.1), encoded by CCY41974.1.
- Sedoheptulose7-phosphate + Glyceraldehyde3-phosphate <-> ribose-5-phosphate + D-Xylulose5-phosphate in the cytosol. Sedoheptulose-7-phosphate:D-glyceraldehyde-3-phosphate glycolaldehyde transferase (EC 2.2.1.1), encoded by CCY43119.1 or CCY41138.1 or CCY43122.1 or CCY41139.1.
- ATP + ribose-5-phosphate <-> AMP + H+ + PRPP in the cytosol. ATP:D-ribose-5-phosphate diphosphotransferase (EC 2.7.6.1), encoded by CCY39810.1 or CCY39809.1.
- Ribose 1-phosphate <-> ribose-5-phosphate in the cytosol. D-Ribose 1,5-phosphomutase (EC 5.4.2.2, 5.4.2.7), encoded by CCY39719.1.
- 2-keto-3-deoxygluconate + ATP -> ADP + H+ + 2-Keto-3-deoxy-6-phosphogluconate in the cytosol. ATP:2-dehydro-3-deoxy-D-gluconate 6-phosphotransferase (EC 2.7.1.178, 2.7.1.45), encoded by CCY39692.1.
- 2-Keto-3-deoxy-6-phosphogluconate <-> Pyruvate + Glyceraldehyde3-phosphate in the cytosol. 2-dehydro-3-deoxy-D-gluconate-6-phosphate D-glyceraldehyde-3-phosphate-lyase (EC 4.1.2.-, 4.1.2.14), encoded by CCY39693.1.
- deoxyribose-5-phosphate <-> Acetaldehyde + Glyceraldehyde3-phosphate in the cytosol. 2-deoxy-D-ribose-5-phosphate acetaldehyde-lyase (D-glyceraldehyde-3-phosphate-forming) (EC 4.1.2.4), encoded by CCY39721.1.
- Glycerate + ATP -> ADP + H+ + 2-Phospho-D-glycerate in the cytosol. ATP:(R)-glycerate 2-phosphotransferase (EC 2.7.1.-, 2.7.1.165, 2.7.1.31), encoded by CCY41719.1.
- deoxyribose-1-phosphate <-> deoxyribose-5-phosphate in the cytosol. 2-Deoxy-D-ribose 1-phosphate 1,5-phosphomutase (EC 5.4.2.7), encoded by CCY39719.1.
- ADP + H+ + deoxyribose-5-phosphate <-> Thyminose + ATP in the cytosol. Deoxyribokinase (EC 2.7.1.15), encoded by CCY43535.1.